EMBL GEMs Lactobacillus ruminis ATCC 27782: Oxidative Phosphorylation
Organism: Lactobacillus ruminis ATCC 27782
3 reactions and 4 genes.
The model file names no subsystems; reactions are grouped by the subsystem or pathway that their identifiers have in BiGG, VMH, KEGG or MetaCyc, so a group may be only a fragment of its pathway.

1. Calcium transport via ABC system, EC 3.6.3.8
   ATP [cytosol] + H2O [cytosol] + Calcium [extracellular space] -> ADP [cytosol] + Calcium [cytosol] + H+ [cytosol] + Phosphate [cytosol]
   Genes: LRC_RS08585

2. Formate dehydrogenase (quinone-8) (periplasm), EC 1.2.2.1
   2 H+ [cytosol] + Ubiquinone-8 [cytosol] + Formate [periplasm] -> CO2 [cytosol] + Ubiquinol-8 [cytosol] + H+ [periplasm]

3. Thioredoxin reductase (NADPH), EC 1.8.1.9
   H+ + NADPH + Oxidized thioredoxin -> NADP+ + Reduced thioredoxin  (cytosol)
   Genes: trxA or LRC_RS07625 or trxB